Amino sugar and nucleotide sugar metabolism in Clostridioides difficile CD196
Subsystem of 645462.3 (emmamglass/PATHGENN), a genome-scale metabolic model of Clostridioides difficile CD196. It holds 17 reactions and 24 genes.
The model file names no subsystems; reactions are grouped by the subsystem or pathway that their identifiers have in BiGG, VMH, KEGG or MetaCyc, so a group may be only a fragment of its pathway.
Gene identifiers with a prefix, such as cdc:CD196_2894, appear to be sequence matches in KEGG and can belong to other species.

1. Protein-N(pai)-phosphohistidine:sugar N(pai)-phosphotransferase (rxn15746_c), EC 2.7.1.69
   N-Acetylmuramate + Protein N-pros-phosphohistidine ⇌ 2-acetamido-3-O-[(1R)-1-carboxylatoethyl]-2-deoxy-6-O-phosphonato-beta-D-glucopyranose + Protein histidine  (cytosol)
   Genes: cdc:CD196_2894 or cdc:CD196_2357 or cdc:CD196_2815 or cdc:CD196_2845

2. Protein-N(pai)-phosphohistidine:sugar N(pai)-phosphotransferase (rxn15535_c), EC 2.7.1.69
   N-Acetyl-beta-D-glucosamine + Protein N-pros-phosphohistidine ⇌ N-Acetyl-D-glucosamine 6-phosphate + Protein histidine  (cytosol)
   Genes: cdc:CD196_2881

3. N-Acetylmuramate 6-Phosphate Hydro-Lyase (N-Acetyl-D-Glucosamine 6-Phosphate Forming) (rxn15745_c), EC 4.2.1.126
   2-acetamido-3-O-[(1R)-1-carboxylatoethyl]-2-deoxy-6-O-phosphonato-beta-D-glucopyranose + H2O ⇌ N-Acetyl-D-glucosamine 6-phosphate + D-Lactate  (cytosol)
   Genes: cdc:CD196_2834

4. N-Acetyl-D-glucosamine 6-phosphate 2-epimerase (rxn01506_c), EC 5.1.3.9
   N-Acetyl-D-glucosamine 6-phosphate ⇌ N-Acetylmannosamine 6-phosphate  (cytosol)
   Genes: noe:CLI64_15455 or len:LEP3755_23670 or cdf:CD630_22410

5. N-Acetyl-D-glucosamine-6-phosphate amidohydrolase (rxn01484_c), EC 3.5.1.25
   H2O + N-Acetyl-D-glucosamine 6-phosphate ⇌ Acetate + D-Glucosamine phosphate  (cytosol)
   Genes: cdc:CD196_0886 or tto:Thethe_02000 or cdf:CD630_34530 or ocn:CUC15_17055

6. D-Glucosamine-6-Phosphate Aminohydrolase (Ketol Isomerizing) (rxn15061_c), EC 3.5.99.6
   H2O + D-Glucosamine phosphate ⇌ NH3 + 6-O-phosphonato-beta-D-fructofuranose  (cytosol)
   Genes: cdc:CD196_0887

7. Phosphoglucosamine Mutase (rxn32450_c), EC 5.4.2.10
   D-Glucosamine phosphate ⇌ D-Glucosamine1-phosphate  (cytosol)
   Genes: cdc:CD196_0131

8. Glucosamine-1-Phosphate N-Acetyltransferase (rxn30020_c), EC 2.3.1.157
   D-Glucosamine1-phosphate + Acetyl-CoA → CoA + H+ + N-Acetyl-D-glucosamine1-phosphate  (cytosol)
   Genes: cdc:CD196_3306

9. Udp-N-Acetylglucosamine Diphosphorylase (rxn30068_c), EC 2.7.7.23
   UTP + N-Acetyl-D-glucosamine1-phosphate ⇌ PPi + UDP-N-acetylglucosamine  (cytosol)
   Genes: cdc:CD196_3306

10. Phosphoenolpyruvate:Udp-N-Acetyl-D-Glucosamine 1-Carboxyvinyl-Transferase (rxn00461_c), EC 2.5.1.7
   UDP-N-acetylglucosamine + Phosphoenolpyruvate → UDP-N-acetylglucosamine enolpyruvate + Phosphate  (cytosol)
   Genes: pdc:CDIF630_00239

11. UDP-N-acetylmuramate:NADP+ oxidoreductase (rxn02285_c), EC 1.1.1.158, 1.3.1.98
   NADP + UDP-MurNAc ⇌ NADPH + H+ + UDP-N-acetylglucosamine enolpyruvate  (cytosol)
   Genes: cdf:CD630_34020

12. UDP-N-acetylmuramate:NADP+ oxidoreductase (rxn02284_c), EC 1.1.1.158, 1.3.1.98
   UDP-MurNAc + NAD ⇌ NADH + H+ + UDP-N-acetylglucosamine enolpyruvate  (cytosol)
   Genes: cdf:CD630_34020

13. UDP-N-acetyl-D-glucosamine 2-epimerase (rxn00297_c), EC 5.1.3.14
   UDP-N-acetylglucosamine ⇌ UDP-N-acetyl-D-mannosamine  (cytosol)
   Genes: cdc:CD196_0909

14. Udp-N-Acetylglucosamine Hydro-Lyase (Inverting; Udp-2-Acetamido-2,6-Dideoxy-Beta-L-Arabino-Hexos-4-Ulose-Forming) (rxn16543_c), EC 4.2.1.115
   UDP-N-acetylglucosamine → UDP-2-acetamido-2,6-dideoxy-beta-L-arabino-4-hexulose + H2O  (cytosol)
   Genes: gah:GAH_01467

15. Atp:D-Glucosamine 6-Phosphotransferase (rxn31936_c), EC 2.7.1.1, 2.7.1.8
   GLUM + ATP ⇌ ADP + H+ + D-Glucosamine phosphate  (cytosol)
   Genes: palb:EJC50_28960 or soh:D1869_12900

16. N-Acetylneuraminate pyruvate-lyase (N-acetyl-D-mannosamine-forming) (rxn15267_c), EC 4.1.3.3
   5-acetamido-3,5-dideoxy-D-glycero-beta-D-galacto-non-2-ulopyranosonate ⇌ N-Acetyl-D-mannosamine + Pyruvate  (cytosol)
   Genes: cdf:CD630_22400

17. chitobiose N-acetylglucosaminohydrolase (rxn15005_c), EC 3.2.1.52
   Chitobiose + H2O ⇌ 2 N-Acetyl-beta-D-glucosamine  (cytosol)
   Genes: abra:BN85314460

Genes: cdc:CD196_3306, cdc:CD196_2894, cdc:CD196_2357, cdc:CD196_2815, cdc:CD196_2845, cdc:CD196_2834, cdf:CD630_22400, noe:CLI64_15455, len:LEP3755_23670, cdf:CD630_22410, cdc:CD196_0886, tto:Thethe_02000, cdf:CD630_34530, ocn:CUC15_17055, pdc:CDIF630_00239, cdc:CD196_0887, cdc:CD196_0131, abra:BN85314460, cdc:CD196_2881, palb:EJC50_28960, soh:D1869_12900, cdf:CD630_34020, cdc:CD196_0909, gah:GAH_01467